EMBL GEMs Clostridium colicanis DSM 13634: Pyrimidine metabolism
Organism: Clostridium colicanis DSM 13634
4 reactions and 4 genes.
The model file names no subsystems; reactions are grouped by the subsystem or pathway that their identifiers have in BiGG, VMH, KEGG or MetaCyc, so a group may be only a fragment of its pathway.

1. DCMP deaminase (DCMPDA), EC 3.5.4.12
   DCMP + H+ + H2O <=> DUMP + Ammonium  (cytosol)
   Genes: WP_061858003.1

2. Pyrimidine-nucleoside phosphorylase (cytosine) (PYNP1), EC 2.4.2.2
   Cytosine + Alpha-D-Ribose 1-phosphate => Cytidine + Phosphate  (cytosol)
   Genes: WP_061858988.1

3. ITP:cytidine 5'-phosphotransferase (ITCY), EC 2.7.1.48
   Cytidine + ITP => CMP + H+ + IDP  (cytosol)
   Genes: WP_061857529.1

4. Uridine kinase (ITP:Uridine) (URIK3), EC 2.7.1.48
   ITP + Uridine => H+ + IDP + UMP  (cytosol)
   Genes: WP_061857529.1 or WP_061858103.1

Genes: WP_061858003.1, WP_061857529.1, WP_061858988.1, WP_061858103.1